Lipoic acid metabolism in Alicyclobacillus acidocaldarius (strain Tc-4-1)
Subsystem of Path2Models BMID000000140849, a genome-scale metabolic model of Alicyclobacillus acidocaldarius (strain Tc-4-1). It holds 4 reactions and 2 genes.
The model assigns no subsystems; reactions are grouped by the KEGG pathway of their KEGG reaction, so a group may be only a fragment of its pathway. Arrows are two-way because the pipeline did not curate directions.

reaction | equation | compartment | EC | gene rule | PMID
protein N6-(octanoyl)lysine:sulfur sulfurtransferase | 2 5'-deoxyadenosine + 2 L-methionine zwitterion + a [lipoyl-carrier protein] N6-lipoyl-L-lysine ⇌ 2 S-adenosyl-L-methionine + Protein N6-(octanoyl)lysine + 2 a sulfur acceptor | intracellular | 2.8.1.8 | TC41_1656 | -
octanoyl-[acp]:protein N6-octanoyltransferase | apoprotein + octanoyl-[acyl-carrier protein] ⇌ Protein N6-(octanoyl)lysine + holo-[acyl-carrier protein] | intracellular | 2.3.1.181 | TC41_1655 | -
lipoyl-[acp]:protein N6-lipoyltransferase | holo-[acyl-carrier protein] + a [lipoyl-carrier protein] N6-lipoyl-L-lysine ⇌ Lipoyl-[acp] + apoprotein | intracellular | 2.3.1.181 | TC41_1655 | -
octanoyl-[acp]:sulfur sulfurtransferase | 2 5'-deoxyadenosine + 2 L-methionine zwitterion + Lipoyl-[acp] ⇌ 2 S-adenosyl-L-methionine + 2 a sulfur acceptor + octanoyl-[acyl-carrier protein] | intracellular | 2.8.1.8 | TC41_1656 | -